Aminobenzoate degradation in Lactobacillus plantarum 16
Subsystem of AGORA2 Lactobacillus plantarum 16, a genome-scale metabolic model of Lactobacillus plantarum 16, version 2.01. It holds 5 reactions and 5 genes.
Reactions are grouped by the subsystem they have in other AGORA2 strains.

1. 4-Nitrophenyl phosphate phosphohydrolase (4NTPPH2), EC 3.1.3.1, 3.1.3.2, 3.1.3.41
   4-nitrophenyl phosphate(2-) + Water → proton + hydrogenphosphate + 4-Hydroxynitrobenzene, p-Nitrophenol  (cytoplasm)
   Genes: WP_003641685.1

2. 4-aminobenzoate,NADPH:oxygen oxidoreductase (1-hydroxylating, decarboxylating) (ABZOOR)
   4-Aminobenzoate + 2 proton + Nicotinamide adenine dinucleotide phosphate - reduced + O2 → 4-Aminophenol + Carbon dioxide + Water + Nicotinamide adenine dinucleotide phosphate  (cytoplasm)
   Genes: LP16_RS00340

3. 4-aminobenzoate,NADH:oxygen oxidoreductase (1-hydroxylating, decarboxylating) (ABZOR)
   4-Aminobenzoate + 2 proton + Nicotinamide adenine dinucleotide - reduced + O2 → 4-Aminophenol + Carbon dioxide + Water + Nicotinamide adenine dinucleotide  (cytoplasm)
   Genes: LP16_RS00340

4. Aryl dialkyl phosphate hydrolase (ADAPH)
   Aryl dialkyl phosphate + Water ⇌ Dialkyl phosphate + proton + Phenol  (cytoplasm)
   Genes: LP16_RS02775 or WP_003644905.1

5. Acylamide aminohydrolase (BZAMAH), EC 3.5.1.4
   Benzamide + Water → benzoate + Ammonium  (cytoplasm)
   Genes: LP16_RS01880

Genes: WP_003641685.1, LP16_RS00340, LP16_RS02775, WP_003644905.1, LP16_RS01880